Pyruvate metabolism in an organism or community that the file does not name
Subsystem of bin25.mdl (vicru93/Community-scale-metabolic-modelling-in-AD), a genome-scale metabolic model of an organism or community that the file does not name. It holds 7 reactions and 16 genes.
The model file names no subsystems; reactions are grouped by the subsystem or pathway that their identifiers have in BiGG, VMH, KEGG or MetaCyc, so a group may be only a fragment of its pathway.

- Oxaloacetate + H+ => CO2 + Pyruvate in the cytosol. oxaloacetate carboxy-lyase (pyruvate-forming) (EC 1.1.1.40, 4.1.1.112, 1.1.1.38, 4.1.1.3), encoded by bin25_IDBA_re-assembly_contigs.fa_assembly.RAST.CDS.290 and bin25_IDBA_re-assembly_contigs.fa_assembly.RAST.CDS.290_mRNA and bin25_IDBA_re-assembly_contigs.fa_assembly.RAST.CDS.287 and bin25_IDBA_re-assembly_contigs.fa_assembly.RAST.CDS.287_mRNA. Rhea 15644, 15642; KEGG R00217; MetaNetX MNXR102097.
- O2 + Phosphate + Pyruvate + H+ => CO2 + H2O2 + Acetylphosphate in the cytosol. Pyruvate:oxygen 2-oxidoreductase (phosphorylating) (EC 1.2.3.3), encoded by bin25_IDBA_re-assembly_contigs.fa_assembly.RAST.CDS.820_mRNA and bin25_IDBA_re-assembly_contigs.fa_assembly.RAST.CDS.820. Rhea 20851, 20849; KEGG R00207; MetaNetX MNXR106431.
- H2O + Acetylphosphate => Phosphate + Acetate + H+ in the cytosol. Acetyl phosphate phosphohydrolase (EC 3.6.1.7), encoded by bin25_IDBA_re-assembly_contigs.fa_assembly.RAST.CDS.334 and bin25_IDBA_re-assembly_contigs.fa_assembly.RAST.CDS.334_mRNA. KEGG R00317; MetaNetX MNXR95427.
- NAD + D-Lactate <=> NADH + Pyruvate + H+ in the cytosol. (R)-Lactate:NAD+ oxidoreductase (EC 1.1.1.28), encoded by bin25_IDBA_re-assembly_contigs.fa_assembly.RAST.CDS.1477 and bin25_IDBA_re-assembly_contigs.fa_assembly.RAST.CDS.1477_mRNA. Rhea 16371, 16372; KEGG R00704; MetaNetX MNXR101037.
- CoA + Pyruvate => Acetyl-CoA + Formate in the cytosol. Acetyl-CoA:formate C-acetyltransferase (EC 2.3.1.54), encoded by bin25_IDBA_re-assembly_contigs.fa_assembly.RAST.CDS.1380_mRNA and bin25_IDBA_re-assembly_contigs.fa_assembly.RAST.CDS.1380. Rhea 11847; KEGG R00212; MetaNetX MNXR102514.
- NAD + Dihydrolipoamide <=> NADH + H+ + Lipoamide in the cytosol. Dihydrolipoamide:NAD+ oxidoreductase (EC 1.8.1.4), encoded by bin25_IDBA_re-assembly_contigs.fa_assembly.RAST.CDS.1768_mRNA and bin25_IDBA_re-assembly_contigs.fa_assembly.RAST.CDS.1768. Rhea 33062; KEGG R01698; MetaNetX MNXR100066.
- (R)-S-Lactoylglutathione <=> GSH + 2-Oxopropanal in the cytosol. (R)-S-Lactoylglutathione methylglyoxal-lyase (isomerizing) (EC 4.4.1.5), encoded by bin25_IDBA_re-assembly_contigs.fa_assembly.RAST.CDS.1198 and bin25_IDBA_re-assembly_contigs.fa_assembly.RAST.CDS.1198_mRNA. Rhea 19072; KEGG R02530; MetaNetX MNXR100355.

Genes: bin25_IDBA_re-assembly_contigs.fa_assembly.RAST.CDS.820_mRNA, bin25_IDBA_re-assembly_contigs.fa_assembly.RAST.CDS.820, bin25_IDBA_re-assembly_contigs.fa_assembly.RAST.CDS.290, bin25_IDBA_re-assembly_contigs.fa_assembly.RAST.CDS.290_mRNA, bin25_IDBA_re-assembly_contigs.fa_assembly.RAST.CDS.287, bin25_IDBA_re-assembly_contigs.fa_assembly.RAST.CDS.287_mRNA, bin25_IDBA_re-assembly_contigs.fa_assembly.RAST.CDS.1477, bin25_IDBA_re-assembly_contigs.fa_assembly.RAST.CDS.1477_mRNA, bin25_IDBA_re-assembly_contigs.fa_assembly.RAST.CDS.334, bin25_IDBA_re-assembly_contigs.fa_assembly.RAST.CDS.334_mRNA, bin25_IDBA_re-assembly_contigs.fa_assembly.RAST.CDS.1768_mRNA, bin25_IDBA_re-assembly_contigs.fa_assembly.RAST.CDS.1768, bin25_IDBA_re-assembly_contigs.fa_assembly.RAST.CDS.1380_mRNA, bin25_IDBA_re-assembly_contigs.fa_assembly.RAST.CDS.1380, bin25_IDBA_re-assembly_contigs.fa_assembly.RAST.CDS.1198, bin25_IDBA_re-assembly_contigs.fa_assembly.RAST.CDS.1198_mRNA